Glycerophospholipid metabolism in Salmonella enterica subsp enterica serovar Agona str 21 H 10 (part 1 of 2)
Subsystem of AGORA2 Salmonella enterica subsp enterica serovar Agona str 21 H 10, a genome-scale metabolic model of Salmonella enterica subsp enterica serovar Agona str 21 H 10, version 2.01. It holds 206 reactions and 67 genes.

reaction | equation | compartment | EC | gene rule | PMID
AAGPH: 2-Acyl-1-(1-alkenyl)-sn-glycero-3-phosphate hydrolase | 2-Acyl-1-(1-Alkenyl)-Sn-Glycero-3-Phosphate + H2O <-> 1-Alkenyl-2-acylglycerol + 2 H+ + phosphate | cytosol | - | WP_000830109.1 | -
AAGCPT: CDPcholine:1-alkenyl-2-acylglycerol cholinephosphotransferase | 1-Alkenyl-2-acylglycerol + CDPcholine <-> Choline plasmalogen + CMP + H+ | cytosol | - | WP_000040012.1 | -
AAGPT: 1-Alkyl-2-acylglycerol: choline phosphotransferase | 1-alkyl 2-acylglycerol + CDPcholine <-> 1-alkyl 2-acylglycerol 3-phosphocholine + CMP + H2O + H+ | cytosol | - | WP_000052221.1 | -
AGPAT: Acetyl-CoA:1-alkyl-sn-glycero-3-phosphate 2-O-acetyltransferase | 1-alkyl-sn-glycerol 3-phosphate(1-) + Acetyl-CoA + H+ <-> 2-Acetyl-1-alkyl-sn-glycero-3-phosphate + CoA | cytosol | - | SA21_RS19980 or WP_001263885.1 | -
AIHPDCOATA: 14-methyl-hexa-decanoyl-ACP[acyl-carrier-protein] transferase | 14-methyl-hexa-decanoyl-ACP + CoA <-> acyl carrier protein + fa12coa,Anteiso-C17:0 CoA Anteisoheptadecanoyl-CoA | cytosol | 2.3.1.180 | SA21_RS20515 | -
2MBCOATA: 2-methylbutanoyl-CoA[acyl-carrier-protein] transferase | 2-methylbutanoyl-CoA(4-) + acyl carrier protein <-> 2-methylbutanoyl-ACP,2-methylbutyryl-ACP + CoA | cytosol | 2.3.1.180 | SA21_RS20515 | -
AIPDCOATA: 12-methyl-tetra-decanoyl-ACP[acyl-carrier-protein] transferase | 12-methyl-tetra-decanoyl-ACP + CoA <-> acyl carrier protein + fa4coa,Anteiso-C15:0 CoA Anteisopentadecanoyl-CoA | cytosol | 2.3.1.180 | SA21_RS20515 | -
IBCOATA: 2-methylpropionyl-CoA[acyl-carrier-protein] transferase | acyl carrier protein + isobutyryl-CoA(4-) <-> 2-methylpropionyl-ACP,isobutyryl-ACP + CoA | cytosol | 2.3.1.180 | SA21_RS20515 | -
IHDCOATA: 14-methyl-pentadecanoyl-ACP[acyl-carrier-protein] transferase | 14-methyl-pentadecanoyl-ACP + CoA <-> acyl carrier protein + fa6coa,Iso-C16:0 CoA Isohexadecanoyl-CoA | cytosol | 2.3.1.180 | SA21_RS20515 | -
IHPDCOATA: 15-methyl-hexa-decanoyl-ACP[acyl-carrier-protein] transferase | 15-methyl-hexa-decanoyl-ACP + CoA <-> acyl carrier protein + fa11coa, Iso-C17:0 CoA Isoheptadecanoyl-CoA | cytosol | 2.3.1.180 | SA21_RS20515 | -
IPDCOATA: 13-methyl-tetra-decanoyl-ACP[acyl-carrier-protein] transferase | 13-methyl-tetra-decanoyl-ACP + CoA <-> acyl carrier protein + fa3coa,Iso-C15:0 CoA Isopentadecanoyl-CoA | cytosol | 2.3.1.180 | SA21_RS20515 | -
ITDCOATA: 12-methyl-tridecanoyl-ACP[acyl-carrier-protein] transferase | 12-methyl-tridecanoyl-ACP + CoA <-> acyl carrier protein + fa1coa,Iso-C14:0 CoA Isotetradecanoyl-CoA | cytosol | 2.3.1.180 | SA21_RS20515 | -
IVCOATA: 3-methylbutanoyl-CoA[acyl-carrier-protein] transferase | acyl carrier protein + Isovaleryl-CoA <-> 3-methylbutanoyl-ACP,isovaleryl-ACP + CoA | cytosol | 2.3.1.180 | SA21_RS20515 | -
PMTCOATA: hexadecanoyl-ACP[acyl-carrier-protein] transferase | CoA + Palmitoyl-ACP (n-C16:0ACP) <-> acyl carrier protein + Palmitoyl-CoA (n-C16:0CoA) | cytosol | 2.3.1.180 | SA21_RS20515 | -
STCOATA: stearyl-ACP[acyl-carrier-protein] transferase | CoA + Octadecanoyl-ACP (n-C18:0ACP) <-> acyl carrier protein + Stearoyl-CoA (n-C18:0CoA) | cytosol | 2.3.1.180 | SA21_RS20515 | -
TDCOATA: tetradecanoyl-ACP[acyl-carrier-protein] transferase | CoA + Myristoyl-ACP (n-C14:0ACP) <-> acyl carrier protein + Tetradecanoyl-CoA (n-C14:0CoA) | cytosol | 2.3.1.180 | SA21_RS20515 | -
ACOAAGPAT140: myristoyl-1-acylglycerol-3-phosphate O-acyltransferase | 1-tetradecanoyl-sn-glycerol 3-phosphate + Tetradecanoyl-CoA (n-C14:0CoA) -> CoA + 1,2-ditetradecanoyl-sn-glycerol 3-phosphate | cytosol | 2.3.1.51 | SA21_RS08735 or WP_000965730.1 | -
DASYN140: CDP-diacylglycerol synthetase (n-C14:0) | CTP + H+ + 1,2-ditetradecanoyl-sn-glycerol 3-phosphate -> CDP-1,2-ditetradecanoylglycerol + Diphosphate | cytosol | 2.7.7.41 | SA21_RS26585 or WP_000922422.1 | -
CDAPPA140: CDP-Diacylglycerol pyrophostatase (n-C14:0) | CDP-1,2-ditetradecanoylglycerol + H2O -> CMP + 2 H+ + 1,2-ditetradecanoyl-sn-glycerol 3-phosphate | cytosol | 3.6.1.26 | SA21_RS22735 | -
PGSA140: Phosphatidylglycerol synthase (n-C14:0) | CDP-1,2-ditetradecanoylglycerol + Glycerol 3-phosphate -> CMP + H+ + Phosphatidylglycerophosphate (ditetradecanoyl, n-C14:0) | cytosol | 2.7.8.5 | WP_001160192.1 or SA21_RS13445 | -
PGPP140: phosphatidylglycerol phosphate phosphatase (n-C14:0) | H2O + Phosphatidylglycerophosphate (ditetradecanoyl, n-C14:0) -> Phosphatidylglycerol (ditetradecanoyl, n-C14:0) + phosphate | cytosol | 3.1.3.27 | (SA21_RS17435 or WP_000154063.1) or (WP_000948651.1 or SA21_RS18940) | -
CLPNS140: myristoyl-cardiolipin synthase | 2 Phosphatidylglycerol (ditetradecanoyl, n-C14:0) <-> cardiolipin (tetratetradecanoyl, n-C14:0) + Glycerol | cytosol | 2.7.8.- | SA21_RS25325 or SA21_RS19085 | -
CLPNS160: palmitoyl-cardiolipin synthase | 2 Phosphatidylglycerol (dihexadecanoyl, n-C16:0) <-> cardiolipin (tetrahexadecanoyl, n-C16:0) + Glycerol | cytosol | 2.7.8.- | SA21_RS25325 or SA21_RS19085 | -
CLPNS180: stearoyl-cardiolipin synthase | 2 Phosphatidylglycerol (dioctadecanoyl, n-C18:0) <-> cardiolipin (tetraoctadecanoyl, n-C18:0) + Glycerol | cytosol | 2.7.8.- | SA21_RS25325 or SA21_RS19085 | -
CLPNSAI15: anteisopentadecanoyl-cardiolipin synthase | 2 Phosphatidylglycerol (12-methyl-tetradecanoyl, anteiso-C15) <-> cardiolipin (12-methyl-tetradecanoyl, anteiso-C15) + Glycerol | cytosol | 2.7.8.- | SA21_RS25325 or SA21_RS19085 | -
CLPNSAI17: anteisoheptadecanoyl-cardiolipin synthase | 2 Phosphatidylglycerol (14-methyl-hexadecanoyl, anteiso-C17) <-> cardiolipin (14-methyl-hexadecanoyl, anteiso-C17) + Glycerol | cytosol | 2.7.8.- | SA21_RS19085 or SA21_RS25325 | -
CLPNSI14: isotetradecanoyl-cardiolipin synthase | 2 Phosphatidylglycerol (12-methyltridecanoyl, iso-C14) <-> cardiolipin (12-methyl-tridecanoyl, iso-C14) + Glycerol | cytosol | 2.7.8.- | SA21_RS19085 or SA21_RS25325 | -
CLPNSI15: isopentadecanoyl-cardiolipin synthase | 2 Phosphatidylglycerol (13-methyltetradecanoyl, iso-C15) <-> cardiolipin (13-methyl-tetradecanoyl, iso-C15) + Glycerol | cytosol | 2.7.8.- | SA21_RS25325 or SA21_RS19085 | -
CLPNSI16: isohexadecanoyl-cardiolipin synthase | 2 Phosphatidylglycerol (14-methylpentadecanoyl, iso-C16) <-> cardiolipin (14-methyl-pentadecanoyl, iso-C16) + Glycerol | cytosol | 2.7.8.- | SA21_RS19085 or SA21_RS25325 | -
CLPNSI17: isoheptadecanoyl-cardiolipin synthase | 2 Phosphatidylglycerol (15-methyl-hexadecanoyl, iso-C17) <-> cardiolipin (15-methyl-hexadecanoyl, iso-C17) + Glycerol | cytosol | 2.7.8.- | SA21_RS19085 or SA21_RS25325 | -
GLYCDx: Glycerol dehydrogenase | Glycerol + NAD+ -> glycerone + H+ + NADH | cytosol | 1.1.1.6 | (SA21_RS10750 or WP_000258843.1 or SA21_RS22955 or WP_000374043.1 or SA21_RS16595) or (SA21_RS16595 or WP_000374043.1 or SA21_RS22955 or WP_000258843.1 or SA21_RS10750) | -
GLYK: Glycerol Kinase | ATP + Glycerol -> ADP + Glycerol 3-phosphate + H+ | cytosol | 2.7.1.30 | WP_000136808.1 or SA21_RS22840 | -
G3PAT120: glycerol-3-phosphate acyltransferase (C12:0) | Dodecanoyl-ACP (n-C12:0ACP) + Glycerol 3-phosphate -> 1-acyl-sn-glycerol 3-phosphate(2-) + acyl carrier protein | cytosol | 2.3.1.15 | (WP_001272784.1 or SA21_RS14965) or (SA21_RS25655 and SA21_RS20525) | -
AGPAT120: 1-tetradecanoyl-sn-glycerol 3-phosphate O-acyltransferase (n-C12:0) | 1-acyl-sn-glycerol 3-phosphate(2-) + Dodecanoyl-ACP (n-C12:0ACP) -> acyl carrier protein + 1,2-didodecanoyl-sn-glycerol 3-phosphate | cytosol | 2.3.1.51 | SA21_RS08735 or WP_000965730.1 | -
DASYN120: CDP-diacylglycerol synthetase (n-C12:0) | CTP + H+ + 1,2-didodecanoyl-sn-glycerol 3-phosphate -> CDP-1,2-didodecanoylglycerol + Diphosphate | cytosol | 2.7.7.41 | SA21_RS26585 or WP_000922422.1 | -
CDAPPA120: CDP-Diacylglycerol pyrophostatase (n-C12:0) | CDP-1,2-didodecanoylglycerol + H2O -> CMP + 2 H+ + 1,2-didodecanoyl-sn-glycerol 3-phosphate | cytosol | 3.6.1.26 | SA21_RS22735 | -
PGSA120: Phosphatidylglycerol synthase (n-C12:0) | CDP-1,2-didodecanoylglycerol + Glycerol 3-phosphate -> CMP + H+ + Phosphatidylglycerophosphate (didodecanoyl, n-C12:0) | cytosol | 2.7.8.5 | SA21_RS13445 or WP_001160192.1 | -
PGPP120: phosphatidylglycerol phosphate phosphatase (n-C14:0) | H2O + Phosphatidylglycerophosphate (didodecanoyl, n-C12:0) -> Phosphatidylglycerol (didodecanoyl, n-C12:0) + phosphate | cytosol | 3.1.3.27 | (SA21_RS17435 or WP_000154063.1) or (SA21_RS18940 or WP_000948651.1) | -
PSSA120: Phosphatidylserine syntase (n-C12:0) | CDP-1,2-didodecanoylglycerol + L-serine -> CMP + H+ + phosphatidylserine (didodecanoyl, n-C12:0) | cytosol | 2.7.8.8 | SA21_RS28065 | -
PSD120: Phosphatidylserine decarboxylase (n-C12:0) | H+ + phosphatidylserine (didodecanoyl, n-C12:0) -> CO2 + phosphatidylethanolamine (didodecanoyl, n-C12:0) | cytosol | 4.1.1.65 | SA21_RS27370 | -
LPLIPAL1A120: Lysophospholipase L1 (2-acylglycerophosphotidate, n-C12:0) | 1-acyl-sn-glycerol 3-phosphate(2-) + H2O -> laurate + Glycerol 3-phosphate + H+ | cytosol | 3.1.1.5 | WP_000487685.1 or SA21_RS23600 | -
G3PAT140: glycerol-3-phosphate acyltransferase (C14:0) | Glycerol 3-phosphate + Myristoyl-ACP (n-C14:0ACP) -> 1-tetradecanoyl-sn-glycerol 3-phosphate + acyl carrier protein | cytosol | 2.3.1.15 | (WP_001272784.1 or SA21_RS14965) or (SA21_RS20525 and SA21_RS25655) | -
AGPAT140: 1-tetradecanoyl-sn-glycerol 3-phosphate O-acyltransferase (n-C14:0) | 1-tetradecanoyl-sn-glycerol 3-phosphate + Myristoyl-ACP (n-C14:0ACP) -> acyl carrier protein + 1,2-ditetradecanoyl-sn-glycerol 3-phosphate | cytosol | 2.3.1.51 | SA21_RS08735 or WP_000965730.1 | -
LPLIPAL1A140: Lysophospholipase L1 (2-acylglycerophosphotidate, n-C14:0) | 1-tetradecanoyl-sn-glycerol 3-phosphate + H2O -> Glycerol 3-phosphate + H+ + tetradecanoate (n-C14:0) | cytosol | 3.1.1.5 | WP_000487685.1 or SA21_RS23600 | -
G3PAT141: glycerol-3-phosphate acyltransferase (C14:1) | Glycerol 3-phosphate + cis-tetradec-7-enoyl-[acyl-carrier protein] (n-C14:1) -> 1-tetradec-7-enoyl-sn-glycerol 3-phosphate + acyl carrier protein | cytosol | 2.3.1.15 | (WP_001272784.1 or SA21_RS14965) or (SA21_RS25655 and SA21_RS20525) | -
AGPAT141: 1-tetradec-7-enoyl-sn-glycerol 3-phosphate O-acyltransferase (n-C14:1) | 1-tetradec-7-enoyl-sn-glycerol 3-phosphate + cis-tetradec-7-enoyl-[acyl-carrier protein] (n-C14:1) -> acyl carrier protein + 1,2-ditetradec-7-enoyl-sn-glycerol 3-phosphate | cytosol | 2.3.1.51 | WP_000965730.1 or SA21_RS08735 | -
DASYN141: CDP-diacylglycerol synthetase (n-C14:1) | CTP + H+ + 1,2-ditetradec-7-enoyl-sn-glycerol 3-phosphate -> CDP-1,2-ditetradec-7-enoylglycerol + Diphosphate | cytosol | 2.7.7.41 | WP_000922422.1 or SA21_RS26585 | -
CDAPPA141: CDP-Diacylglycerol pyrophostatase (n-C14:1) | CDP-1,2-ditetradec-7-enoylglycerol + H2O -> CMP + 2 H+ + 1,2-ditetradec-7-enoyl-sn-glycerol 3-phosphate | cytosol | 3.6.1.26 | SA21_RS22735 | -
PGSA141: Phosphatidylglycerol synthase (n-C14:1) | CDP-1,2-ditetradec-7-enoylglycerol + Glycerol 3-phosphate -> CMP + H+ + Phosphatidylglycerophosphate (ditetradec-7-enoyl, n-C14:1) | cytosol | 2.7.8.5 | SA21_RS13445 or WP_001160192.1 | -
PGPP141: phosphatidylglycerol phosphate phosphatase (n-C14:1) | H2O + Phosphatidylglycerophosphate (ditetradec-7-enoyl, n-C14:1) -> Phosphatidylglycerol (ditetradec-7-enoyl, n-C14:1) + phosphate | cytosol | 3.1.3.27 | (WP_000154063.1 or SA21_RS17435) or (SA21_RS18940 or WP_000948651.1) | -
PSSA141: Phosphatidylserine syntase (n-C14:1) | CDP-1,2-ditetradec-7-enoylglycerol + L-serine -> CMP + H+ + phosphatidylserine (ditetradec-7-enoyl, n-C14:1) | cytosol | 2.7.8.8 | SA21_RS28065 | -
PSD141: Phosphatidylserine decarboxylase (n-C14:1) | H+ + phosphatidylserine (ditetradec-7-enoyl, n-C14:1) -> CO2 + phosphatidylethanolamine (ditetradec-7-enoyl, n-C14:1) | cytosol | 4.1.1.65 | SA21_RS27370 | -
LPLIPAL1A141: Lysophospholipase L1 (2-acylglycerophosphotidate, n-C14:1) | 1-tetradec-7-enoyl-sn-glycerol 3-phosphate + H2O -> Glycerol 3-phosphate + H+ + tetradecenoate (n-C14:1) | cytosol | 3.1.1.5 | SA21_RS23600 or WP_000487685.1 | -
G3PAT160: glycerol-3-phosphate acyltransferase (C16:0) | Glycerol 3-phosphate + Palmitoyl-ACP (n-C16:0ACP) -> 1-hexadecanoyl-sn-glycerol 3-phosphate + acyl carrier protein | cytosol | 2.3.1.15 | (WP_001272784.1 or SA21_RS14965) or (SA21_RS25655 and SA21_RS20525) | -
ACOAAGPAT160: palmitoyl-1-acylglycerol-3-phosphate O-acyltransferase | 1-hexadecanoyl-sn-glycerol 3-phosphate + Palmitoyl-CoA (n-C16:0CoA) -> CoA + 1,2-dihexadecanoyl-sn-glycerol 3-phosphate | cytosol | 2.3.1.51 | WP_000965730.1 or SA21_RS08735 | -
DASYN160: CDP-diacylglycerol synthetase (n-C16:0) | CTP + H+ + 1,2-dihexadecanoyl-sn-glycerol 3-phosphate -> CDP-1,2-dihexadecanoylglycerol + Diphosphate | cytosol | 2.7.7.41 | WP_000922422.1 or SA21_RS26585 | -
CDAPPA160: CDP-Diacylglycerol pyrophostatase (n-C16:0) | CDP-1,2-dihexadecanoylglycerol + H2O -> CMP + 2 H+ + 1,2-dihexadecanoyl-sn-glycerol 3-phosphate | cytosol | 3.6.1.26 | SA21_RS22735 | -
PGSA160: Phosphatidylglycerol synthase (n-C16:0) | CDP-1,2-dihexadecanoylglycerol + Glycerol 3-phosphate -> CMP + H+ + Phosphatidylglycerophosphate (dihexadecanoyl, n-C16:0) | cytosol | 2.7.8.5 | SA21_RS13445 or WP_001160192.1 | -
PGPP160: phosphatidylglycerol phosphate phosphatase (n-C16:0) | H2O + Phosphatidylglycerophosphate (dihexadecanoyl, n-C16:0) -> Phosphatidylglycerol (dihexadecanoyl, n-C16:0) + phosphate | cytosol | 3.1.3.27 | (SA21_RS17435 or WP_000154063.1) or (WP_000948651.1 or SA21_RS18940) | -
PSSA160: Phosphatidylserine syntase (n-C16:0) | CDP-1,2-dihexadecanoylglycerol + L-serine -> CMP + H+ + phosphatidylserine (dihexadecanoyl, n-C16:0) | cytosol | 2.7.8.8 | SA21_RS28065 | -
PSD160: Phosphatidylserine decarboxylase (n-C16:0) | H+ + phosphatidylserine (dihexadecanoyl, n-C16:0) -> CO2 + phosphatidylethanolamine (dihexadecanoyl, n-C16:0) | cytosol | 4.1.1.65 | SA21_RS27370 | -
AGPAT160: 1-hexadecanoyl-sn-glycerol 3-phosphate O-acyltransferase (n-C16:0) | 1-hexadecanoyl-sn-glycerol 3-phosphate + Palmitoyl-ACP (n-C16:0ACP) -> acyl carrier protein + 1,2-dihexadecanoyl-sn-glycerol 3-phosphate | cytosol | 2.3.1.51 | WP_000965730.1 or SA21_RS08735 | -
LPLIPAL1A160: Lysophospholipase L1 (2-acylglycerophosphotidate, n-C16:0) | 1-hexadecanoyl-sn-glycerol 3-phosphate + H2O -> Glycerol 3-phosphate + H+ + Hexadecanoate (n-C16:0) | cytosol | 3.1.1.5 | SA21_RS23600 or WP_000487685.1 | -
G3PAT161: glycerol-3-phosphate acyltransferase (C16:1) | Glycerol 3-phosphate + cis-hexadec-9-enoyl-[acyl-carrier protein] (n-C16:1) -> 1-hexadec-9-enoyl-sn-glycerol 3-phosphate + acyl carrier protein | cytosol | 2.3.1.15 | (WP_001272784.1 or SA21_RS14965) or (SA21_RS20525 and SA21_RS25655) | -
AGPAT161: 1-hexadec-7-enoyl-sn-glycerol 3-phosphate O-acyltransferase (n-C16:1) | 1-hexadec-9-enoyl-sn-glycerol 3-phosphate + cis-hexadec-9-enoyl-[acyl-carrier protein] (n-C16:1) -> acyl carrier protein + 1,2-dihexadec-9-enoyl-sn-glycerol 3-phosphate | cytosol | 2.3.1.51 | WP_000965730.1 or SA21_RS08735 | -
DASYN161: CDP-diacylglycerol synthetase (n-C16:1) | CTP + H+ + 1,2-dihexadec-9-enoyl-sn-glycerol 3-phosphate -> CDP-1,2-dihexadec-9-enoylglycerol + Diphosphate | cytosol | 2.7.7.41 | SA21_RS26585 or WP_000922422.1 | -
CDAPPA161: CDP-Diacylglycerol pyrophostatase (n-C16:1) | CDP-1,2-dihexadec-9-enoylglycerol + H2O -> CMP + 2 H+ + 1,2-dihexadec-9-enoyl-sn-glycerol 3-phosphate | cytosol | 3.6.1.26 | SA21_RS22735 | -
PGSA161: Phosphatidylglycerol synthase (n-C16:1) | CDP-1,2-dihexadec-9-enoylglycerol + Glycerol 3-phosphate -> CMP + H+ + Phosphatidylglycerophosphate (dihexadec-9-enoyl, n-C16:1) | cytosol | 2.7.8.5 | SA21_RS13445 or WP_001160192.1 | -
PGPP161: phosphatidylglycerol phosphate phosphatase (n-C16:1) | H2O + Phosphatidylglycerophosphate (dihexadec-9-enoyl, n-C16:1) -> Phosphatidylglycerol (dihexadec-9-enoyl, n-C16:1) + phosphate | cytosol | 3.1.3.27 | (WP_000154063.1 or SA21_RS17435) or (WP_000948651.1 or SA21_RS18940) | -
PSSA161: Phosphatidylserine syntase (n-C16:1) | CDP-1,2-dihexadec-9-enoylglycerol + L-serine -> CMP + H+ + phosphatidylserine (dihexadec-9-enoyl, n-C16:1) | cytosol | 2.7.8.8 | SA21_RS28065 | -
PSD161: Phosphatidylserine decarboxylase (n-C16:1) | H+ + phosphatidylserine (dihexadec-9-enoyl, n-C16:1) -> CO2 + phosphatidylethanolamine (dihexadec-9enoyl, n-C16:1) | cytosol | 4.1.1.65 | SA21_RS27370 | -
LPLIPAL1A161: Lysophospholipase L1 (2-acylglycerophosphotidate, n-C16:1) | 1-hexadec-9-enoyl-sn-glycerol 3-phosphate + H2O -> Glycerol 3-phosphate + H+ + Hexadecenoate (n-C16:1) | cytosol | 3.1.1.5 | WP_000487685.1 or SA21_RS23600 | -
G3PAT180: glycerol-3-phosphate acyltransferase (C18:0) | Glycerol 3-phosphate + Octadecanoyl-ACP (n-C18:0ACP) -> 1-octadecanoyl-sn-glycerol 3-phosphate + acyl carrier protein | cytosol | 2.3.1.15 | (SA21_RS14965 or WP_001272784.1) or (SA21_RS20525 and SA21_RS25655) | -
ACOAAGPAT180: stearoyl-1-acylglycerol-3-phosphate O-acyltransferase | 1-octadecanoyl-sn-glycerol 3-phosphate + Stearoyl-CoA (n-C18:0CoA) -> CoA + 1,2-dioctadecanoyl-sn-glycerol 3-phosphate | cytosol | 2.3.1.51 | WP_000965730.1 or SA21_RS08735 | -
DASYN180: CDP-diacylglycerol synthetase (n-C18:0) | CTP + H+ + 1,2-dioctadecanoyl-sn-glycerol 3-phosphate -> CDP-1,2-dioctadecanoylglycerol + Diphosphate | cytosol | 2.7.7.41 | WP_000922422.1 or SA21_RS26585 | -
CDAPPA180: CDP-Diacylglycerol pyrophostatase (n-C18:0) | CDP-1,2-dioctadecanoylglycerol + H2O -> CMP + 2 H+ + 1,2-dioctadecanoyl-sn-glycerol 3-phosphate | cytosol | 3.6.1.26 | SA21_RS22735 | -
PGSA180: Phosphatidylglycerol synthase (n-C18:0) | CDP-1,2-dioctadecanoylglycerol + Glycerol 3-phosphate -> CMP + H+ + Phosphatidylglycerophosphate (dioctadecanoyl, n-C18:0) | cytosol | 2.7.8.5 | WP_001160192.1 or SA21_RS13445 | -
PGPP180: phosphatidylglycerol phosphate phosphatase (n-C18:0) | H2O + Phosphatidylglycerophosphate (dioctadecanoyl, n-C18:0) -> Phosphatidylglycerol (dioctadecanoyl, n-C18:0) + phosphate | cytosol | 3.1.3.27 | (SA21_RS17435 or WP_000154063.1) or (WP_000948651.1 or SA21_RS18940) | -
PSSA180: Phosphatidylserine syntase (n-C18:0) | CDP-1,2-dioctadecanoylglycerol + L-serine -> CMP + H+ + phosphatidylserine (dioctadecanoyl, n-C18:0) | cytosol | 2.7.8.8 | SA21_RS28065 | -
PSD180: Phosphatidylserine decarboxylase (n-C18:0) | H+ + phosphatidylserine (dioctadecanoyl, n-C18:0) -> CO2 + phosphatidylethanolamine (dioctadecanoyl, n-C18:0) | cytosol | 4.1.1.65 | SA21_RS27370 | -
AGPAT180: 1-octadecanoyl-sn-glycerol 3-phosphate O-acyltransferase (n-C18:0) | 1-octadecanoyl-sn-glycerol 3-phosphate + Octadecanoyl-ACP (n-C18:0ACP) -> acyl carrier protein + 1,2-dioctadecanoyl-sn-glycerol 3-phosphate | cytosol | 2.3.1.51 | SA21_RS08735 or WP_000965730.1 | -
LPLIPAL1A180: Lysophospholipase L1 (2-acylglycerophosphotidate, n-C18:0) | 1-octadecanoyl-sn-glycerol 3-phosphate + H2O -> Glycerol 3-phosphate + H+ + octadecanoate (n-C18:0) | cytosol | 3.1.1.5 | SA21_RS23600 or WP_000487685.1 | -
G3PAT181: glycerol-3-phosphate acyltransferase (C18:1) | Glycerol 3-phosphate + cis-octadec-11-enoyl-[acyl-carrier protein] (n-C18:1) -> 1-octadec-11-enoyl-sn-glycerol 3-phosphate + acyl carrier protein | cytosol | 2.3.1.15 | (SA21_RS14965 or WP_001272784.1) or (SA21_RS25655 and SA21_RS20525) | -
AGPAT181: 1-octadec-7-enoyl-sn-glycerol 3-phosphate O-acyltransferase (n-C18:1) | 1-octadec-11-enoyl-sn-glycerol 3-phosphate + cis-octadec-11-enoyl-[acyl-carrier protein] (n-C18:1) -> acyl carrier protein + 1,2-dioctadec-11-enoyl-sn-glycerol 3-phosphate | cytosol | 2.3.1.51 | SA21_RS08735 or WP_000965730.1 | -
DASYN181: CDP-diacylglycerol synthetase (n-C18:1) | CTP + H+ + 1,2-dioctadec-11-enoyl-sn-glycerol 3-phosphate -> CDP-1,2-dioctadec-11-enoylglycerol + Diphosphate | cytosol | 2.7.7.41 | SA21_RS26585 or WP_000922422.1 | -
CDAPPA181: CDP-Diacylglycerol pyrophostatase (n-C18:1) | CDP-1,2-dioctadec-11-enoylglycerol + H2O -> CMP + 2 H+ + 1,2-dioctadec-11-enoyl-sn-glycerol 3-phosphate | cytosol | 3.6.1.26 | SA21_RS22735 | -
PGSA181: Phosphatidylglycerol synthase (n-C18:1) | CDP-1,2-dioctadec-11-enoylglycerol + Glycerol 3-phosphate -> CMP + H+ + Phosphatidylglycerophosphate (dioctadec-11-enoyl, n-C18:1) | cytosol | 2.7.8.5 | SA21_RS13445 or WP_001160192.1 | -
PGPP181: phosphatidylglycerol phosphate phosphatase (n-C18:1) | H2O + Phosphatidylglycerophosphate (dioctadec-11-enoyl, n-C18:1) -> Phosphatidylglycerol (dioctadec-11-enoyl, n-C18:1) + phosphate | cytosol | 3.1.3.27 | (SA21_RS17435 or WP_000154063.1) or (SA21_RS18940 or WP_000948651.1) | -
PSSA181: Phosphatidylserine syntase (n-C18:1) | CDP-1,2-dioctadec-11-enoylglycerol + L-serine -> CMP + H+ + phosphatidylserine (dioctadec-11-enoyl, n-C18:1) | cytosol | 2.7.8.8 | SA21_RS28065 | -
PSD181: Phosphatidylserine decarboxylase (n-C18:1) | H+ + phosphatidylserine (dioctadec-11-enoyl, n-C18:1) -> CO2 + phosphatidylethanolamine (dioctadec-11-enoyl, n-C18:1) | cytosol | 4.1.1.65 | SA21_RS27370 | -
LPLIPAL1A181: Lysophospholipase L1 (2-acylglycerophosphotidate, n-C18:1) | 1-octadec-11-enoyl-sn-glycerol 3-phosphate + H2O -> Glycerol 3-phosphate + H+ + octadecenoate (n-C18:1) | cytosol | 3.1.1.5 | WP_000487685.1 or SA21_RS23600 | -
G3PATAI15: anteisopentadecanoyl-glycerol-3-phosphate O-acyltransferase | fa4coa,Anteiso-C15:0 CoA Anteisopentadecanoyl-CoA + Glycerol 3-phosphate + H+ -> 1-anteisopentadecanoyl-sn-glycerol 3-phosphate (12-methyl-tetradecanoyl, anteiso-C15) + CoA | cytosol | 2.3.1.15 | (SA21_RS14965 or WP_001272784.1) or (SA21_RS25655 and SA21_RS20525) | -
ACOAAGPATAI15: anteisopentadecanoyl-1-acylglycerol-3-phosphate O-acyltransferase | 1-anteisopentadecanoyl-sn-glycerol 3-phosphate (12-methyl-tetradecanoyl, anteiso-C15) + fa4coa,Anteiso-C15:0 CoA Anteisopentadecanoyl-CoA -> CoA + H+ + 1,2-dianteisopentadecanoyl-sn-glycerol 3-phosphate (12-methyl-tetradecanoyl, anteiso-C15) | cytosol | 2.3.1.51 | WP_000965730.1 or SA21_RS08735 | -
DASYNAI15: anteisopentadecanoyl-phosphatidate cytidylyltransferase | CTP + H+ + 1,2-dianteisopentadecanoyl-sn-glycerol 3-phosphate (12-methyl-tetradecanoyl, anteiso-C15) -> CDP-1,2-dianteisopentadecanoylglycerol (12-methyl-tetradecanoyl, anteiso-C15) + Diphosphate | cytosol | 2.7.7.41 | WP_000922422.1 or SA21_RS26585 | -
PGSAAI15: anteisopentadecanoyl-CDPdiacylglycerolsn-glycerol-3-phosphate 3-phosphatidyltransferase | CDP-1,2-dianteisopentadecanoylglycerol (12-methyl-tetradecanoyl, anteiso-C15) + Glycerol 3-phosphate -> CMP + H+ + Phosphatidylglycerophosphate (12-methyl-tetradecanoyl, anteiso-C15) | cytosol | 2.7.8.5 | SA21_RS13445 or WP_001160192.1 | -
PGPPAI15: anteisopentadecanoyl-Phosphatidylglycerophosphate phosphohydrolase | H2O + Phosphatidylglycerophosphate (12-methyl-tetradecanoyl, anteiso-C15) -> Phosphatidylglycerol (12-methyl-tetradecanoyl, anteiso-C15) + phosphate | cytosol | 3.1.3.27 | (WP_000154063.1 or SA21_RS17435) or (SA21_RS18940 or WP_000948651.1) | -
PSSAAI15: anteisopentadecanoyl-CDPdiacylglycerol-serine O-phosphatidyltransferase | CDP-1,2-dianteisopentadecanoylglycerol (12-methyl-tetradecanoyl, anteiso-C15) + L-serine -> CMP + H+ + Phosphatidylserine (12-methyl-tetradecanoyl, anteiso-C15) | cytosol | 2.7.8.8 | SA21_RS28065 | -
PSDAI15: anteisopentadecanoyl-phosphatidylserine decarboxylase | H+ + Phosphatidylserine (12-methyl-tetradecanoyl, anteiso-C15) -> CO2 + Phosphatidylethanolamine (12-methyl-tetradecanoyl, anteiso-C15) | cytosol | 4.1.1.65 | SA21_RS27370 | -
G3PATAI17: anteisoheptadecanoyl-glycerol-3-phosphate O-acyltransferase | fa12coa,Anteiso-C17:0 CoA Anteisoheptadecanoyl-CoA + Glycerol 3-phosphate -> 1-anteisoheptadecanoyl-sn-glycerol 3-phosphate (14-methyl-hexadecanoyl, anteiso-C17) + CoA | cytosol | 2.3.1.15 | (SA21_RS14965 or WP_001272784.1) or (SA21_RS25655 and SA21_RS20525) | -
ACOAAGPATAI17: anteisoheptadecanoyl-1-acylglycerol-3-phosphate O-acyltransferase | 1-anteisoheptadecanoyl-sn-glycerol 3-phosphate (14-methyl-hexadecanoyl, anteiso-C17) + fa12coa,Anteiso-C17:0 CoA Anteisoheptadecanoyl-CoA -> CoA + 1,2-dianteisoheptadecanoyl-sn-glycerol 3-phosphate (14-methyl-hexadecanoyl, anteiso-C17) | cytosol | 2.3.1.51 | SA21_RS08735 or WP_000965730.1 | -
DASYNAI17: anteisoheptadecanoyl-phosphatidate cytidylyltransferase | CTP + H+ + 1,2-dianteisoheptadecanoyl-sn-glycerol 3-phosphate (14-methyl-hexadecanoyl, anteiso-C17) -> CDP-1,2-dianteisoheptadecanoylglycerol (14-methyl-hexadecanoyl, anteiso-C17) + Diphosphate | cytosol | 2.7.7.41 | SA21_RS26585 or WP_000922422.1 | -
PGSAAI17: anteisoheptadecanoyl-CDPdiacylglycerolsn-glycerol-3-phosphate 3-phosphatidyltransferase | CDP-1,2-dianteisoheptadecanoylglycerol (14-methyl-hexadecanoyl, anteiso-C17) + Glycerol 3-phosphate -> CMP + H+ + Phosphatidylglycerophosphate (14-methyl-hexadecanoyl, anteiso-C17) | cytosol | 2.7.8.5 | WP_001160192.1 or SA21_RS13445 | -
PGPPAI17: anteisoheptadecanoyl-Phosphatidylglycerophosphate phosphohydrolase | H2O + Phosphatidylglycerophosphate (14-methyl-hexadecanoyl, anteiso-C17) -> Phosphatidylglycerol (14-methyl-hexadecanoyl, anteiso-C17) + phosphate | cytosol | 3.1.3.27 | (SA21_RS17435 or WP_000154063.1) or (WP_000948651.1 or SA21_RS18940) | -
PSSAAI17: anteisoheptadecanoyl-CDPdiacylglycerol-serine O-phosphatidyltransferase | CDP-1,2-dianteisoheptadecanoylglycerol (14-methyl-hexadecanoyl, anteiso-C17) + L-serine -> CMP + H+ + Phosphatidylserine (14-methyl-hexadecanoyl, anteiso-C17) | cytosol | 2.7.8.8 | SA21_RS28065 | -
PSDAI17: anteisoheptadecanoyl-phosphatidylserine decarboxylase | H+ + Phosphatidylserine (14-methyl-hexadecanoyl, anteiso-C17) -> CO2 + Phosphatidylethanolamine (14-methyl-hexadecanoyl, anteiso-C17) | cytosol | 4.1.1.65 | SA21_RS27370 | -